A KEGG organism pathway
Organism: Paenibacillus polymyxa E681 (Prokaryotes > Bacteria > Bacilli > Paenibacillus)
Projected from a reference pathway through KEGG orthologs, so not all of it need apply to this organism.

Reaction sequence 1
Step 1: L-Aspartate => 4-Phospho-L-aspartate. ATP + L-Aspartate <=> ADP + 4-Phospho-L-aspartate (R00480, EC 2.7.2.4). Catalysed by aspartate kinase: PPE_01944, PPE_02857.
Step 2: 4-Phospho-L-aspartate => L-Aspartate 4-semialdehyde. L-Aspartate 4-semialdehyde + Orthophosphate + NADP+ <=> 4-Phospho-L-aspartate + NADPH + H+ (R02291, EC 1.2.1.11). Catalysed by aspartate-semialdehyde dehydrogenase: PPE_01943.
Step 3: L-Aspartate 4-semialdehyde <=> L-Homoserine. L-Homoserine + NAD+ <=> L-Aspartate 4-semialdehyde + NADH + H+ (R01773, EC 1.1.1.3). Catalysed by homoserine dehydrogenase: PPE_03652. Alternatively: L-Homoserine + NADP+ <=> L-Aspartate 4-semialdehyde + NADPH + H+ (R01775, EC 1.1.1.3). Catalysed by homoserine dehydrogenase: PPE_03652.
Step 4: L-Homoserine => O-Phospho-L-homoserine. ATP + L-Homoserine <=> ADP + O-Phospho-L-homoserine (R01771, EC 2.7.1.39). Catalysed by homoserine kinase: PPE_03651.
Step 5: O-Phospho-L-homoserine => L-Threonine. O-Phospho-L-homoserine + H2O <=> L-Threonine + Orthophosphate (R01466, EC 4.2.3.1). Catalysed by threonine synthase: PPE_03431.

Reaction sequence 2
Step 1: Glycine + Lipoylprotein <=> [Protein]-S8-aminomethyldihydrolipoyllysine + CO2 (R03425, EC 1.4.4.2). Catalysed by glycine cleavage system P protein (glycine dehydrogenase) subunit 1: PPE_03545; glycine cleavage system P protein (glycine dehydrogenase) subunit 2: PPE_03546.
Step 2: [Protein]-S8-aminomethyldihydrolipoyllysine + Tetrahydrofolate <=> Dihydrolipoylprotein + 5,10-Methylenetetrahydrofolate + Ammonia (R04125, EC 2.1.2.10). Catalysed by glycine cleavage system T protein (aminomethyltransferase): PPE_03544.
Step 3: Dihydrolipoylprotein => Lipoylprotein. Dihydrolipoylprotein + NAD+ <=> Lipoylprotein + NADH + H+ (R03815, EC 1.8.1.4). Catalysed by dihydrolipoyl dehydrogenase: PPE_01610, PPE_02529, PPE_02823.
Step 4: From the substrate of step 2: Glycine + Tetrahydrofolate => Ammonia + 5,10-Methylenetetrahydrofolate. Glycine + Tetrahydrofolate + NAD+ <=> 5,10-Methylenetetrahydrofolate + Ammonia + CO2 + NADH + H+ (R01221, EC 1.4.1.27). Catalysed by glycine cleavage system P protein (glycine dehydrogenase) subunit 1: PPE_03545; glycine cleavage system P protein (glycine dehydrogenase) subunit 2: PPE_03546; dihydrolipoyl dehydrogenase: PPE_01610, PPE_02529, PPE_02823; glycine cleavage system T protein (aminomethyltransferase): PPE_03544; glycine cleavage system H protein: PPE_03543.

Reaction sequence 3 (genes listed for only part of it)
Step 1: 3-Phospho-D-glycerate <=> 3-Phosphonooxypyruvate. 3-Phospho-D-glycerate + NAD+ <=> 3-Phosphonooxypyruvate + NADH + H+ (R01513, EC 1.1.1.95). Catalysed by D-3-phosphoglycerate dehydrogenase / 2-oxoglutarate reductase: PPE_02781.
Step 2: 3-Phosphonooxypyruvate <=> O-Phospho-L-serine. O-Phospho-L-serine + 2-Oxoglutarate <=> 3-Phosphonooxypyruvate + L-Glutamate (R04173, EC 2.6.1.52). Catalysed by phosphoserine aminotransferase: PPE_01423.
Step 3: O-Phospho-L-serine => L-Serine. Reaction R00582. No gene is listed for this step.

Further reactions
  L-Aspartate 4-semialdehyde => L-2,4-Diaminobutanoate. L-Glutamate + L-Aspartate 4-semialdehyde <=> 2-Oxoglutarate + L-2,4-Diaminobutanoate (R06977, EC 2.6.1.76). Catalysed by diaminobutyrate-2-oxoglutarate transaminase: PPE_02294.
  Glycine <=> L-Serine. 5,10-Methylenetetrahydrofolate + Glycine + H2O <=> Tetrahydrofolate + L-Serine (R00945, EC 2.1.2.1). Catalysed by glycine hydroxymethyltransferase: glyA (PPE_04468).
  L-Serine => Pyruvate. L-Serine <=> Pyruvate + Ammonia (R00220, EC 4.3.1.17, 4.3.1.19). Catalysed by L-serine dehydratase: PPE_00389, PPE_00390; threonine dehydratase: PPE_00793.
  L-Cystathionine <=> L-Cysteine. L-Cystathionine + H2O <=> L-Cysteine + Ammonia + 2-Oxobutanoate (R01001, EC 4.4.1.1). Catalysed by cystathionine gamma-lyase / homocysteine desulfhydrase: PPE_02107.
  L-2,4-Diaminobutanoate => 1,3-Diaminopropane. L-2,4-Diaminobutanoate <=> 1,3-Diaminopropane + CO2 (R07650, EC 4.1.1.86). Catalysed by L-2,4-diaminobutyrate decarboxylase: PPE_03446.
  L-Threonine <=> Glycine. L-Threonine <=> Glycine + Acetaldehyde (R00751, EC 4.1.2.48). Catalysed by threonine aldolase: PPE_04154.
  Glycine <=> L-Allothreonine. L-Allothreonine <=> Glycine + Acetaldehyde (R06171, EC 4.1.2.48). Catalysed by threonine aldolase: PPE_04154.
  L-Threonine => 2-Oxobutanoate. L-Threonine <=> 2-Oxobutanoate + Ammonia (R00996, EC 4.3.1.19). Catalysed by threonine dehydratase: PPE_00793.
  L-Serine => Phosphatidylserine. CDP-diacylglycerol + L-Serine <=> CMP + Phosphatidylserine (R01800, EC 2.7.8.8). Catalysed by CDP-diacylglycerol---serine O-phosphatidyltransferase: PPE_00624, PPE_04307.
  L-Serine => L-Tryptophan. L-Serine + Indoleglycerol phosphate <=> L-Tryptophan + D-Glyceraldehyde 3-phosphate + H2O (R02722, EC 4.2.1.20). Catalysed by tryptophan synthase alpha chain: trpA (PPE_02736); tryptophan synthase beta chain: PPE_02737.
  D-Glycerate => 2-Phospho-D-glycerate. D-Glycerate + ATP <=> 2-Phospho-D-glycerate + ADP (R08572, EC 2.7.1.165). Catalysed by glycerate 2-kinase: PPE_04825.
  2-Phospho-D-glycerate <=> 3-Phospho-D-glycerate (R01518, EC 5.4.2.11, 5.4.2.12). Catalysed by 2,3-bisphosphoglycerate-dependent phosphoglycerate mutase: PPE_00112, gpmA (PPE_04664); 2,3-bisphosphoglycerate-independent phosphoglycerate mutase: PPE_00198.

This pathway is Glycine, serine and threonine metabolism - Paenibacillus polymyxa E681.
KEGG pathway ppy00260
Class: Metabolism > Amino acid metabolism

Serine is derived from 3-phospho-D-glycerate, an intermediate of glycolysis, and glycine is derived from serine. Threonine is an essential amino acid, which animals cannot synthesize. In bacteria and plants, threonine is derived from aspartate.

Modules complete in this genome
  Threonine biosynthesis, aspartate => homoserine => threonine (M00018)
  Glycine cleavage system (M00621)
